EMBL GEMs Vagococcus fluvialis bH819: genome-scale metabolic model of Vagococcus fluvialis bH819
Built automatically with CarveMe from the RefSeq genome (Machado et al. 2018, PMID 30192979).

The model has 1258 reactions, 943 metabolites and 570 genes. Metabolites by compartment: cytosol 671, extracellular space 159, periplasm 113.
The model file names no subsystems; reactions are grouped by the subsystem or pathway that their identifiers have in BiGG, VMH, KEGG or MetaCyc, so a group may be only a fragment of its pathway.

Subsystems (reactions, genes):
- Exchange and demand reactions: 158, 0
- Glycerophospholipid metabolism: 105, 12
- Cell Envelope Biosynthesis: 102, 35
- Transport: 85, 93
- Cofactor and Prosthetic Group Biosynthesis: 82, 58
- Alternate Carbon Metabolism: 73, 67
- Nucleotide Salvage Pathway: 73, 38
- Transport, Inner Membrane: 60, 29
- Transport, Outer Membrane Porin: 37, 1
- Transport, extracellular: 32, 15
- Membrane Lipid Metabolism: 23, 7
- Purine and Pyrimidine Biosynthesis: 20, 20
- Reactions with no subsystem: 18, 16
- Glycolysis / Gluconeogenesis: 18, 37
- Inorganic Ion Transport and Metabolism: 17, 6
- Methionine Metabolism: 16, 6
- Folate Metabolism: 13, 15
- Nucleotides and nucleic acids: 12, 7
- Tyrosine, Tryptophan, and Phenylalanine Metabolism: 12, 11
- Carbohydrates and related molecules: 11, 8
- Oxidative Phosphorylation: 11, 9
- Arginine and proline metabolism: 11, 7
- Amino acids and related molecules: 11, 6
- Pentose phosphate pathway: 11, 11
- Valine, leucine, and isoleucine metabolism: 10, 3
- Murein Recycling: 10, 1
- Threonine and Lysine Metabolism: 10, 11
- Membrane Metabolism: 9, 1
- Pyruvate metabolism: 8, 16
- Cysteine Metabolism: 8, 6
- Transport, Outer Membrane: 7, 1
- 4 hydroxyphenylacetate catabolism: 7, 1
- Alanine and Aspartate Metabolism: 7, 11
- Valine, leucine and isoleucine degradation: 7, 5
- Histidine metabolism: 6, 5
- Starch and sucrose metabolism: 6, 6
- Fatty Acid Metabolism: 6, 0
- Sterol Biosynthesis: 6, 3
- Glycine and Serine Metabolism: 6, 6
- Galactose metabolism: 5, 4
- Butanoate metabolism: 5, 6
- Nitrogen metabolism: 5, 4
- Methylglyoxal Metabolism: 5, 5
- Murein Biosynthesis: 5, 3
- Nucleotide Metabolism: 4, 4
- Glycerolipid metabolism: 4, 7
- Pyrimidine metabolism: 4, 3
- NAD Metabolism: 4, 3
- 1 2 Propanediol Catabolism: 3, 3
- Central Metabolism: 3, 4
- Amino Acid Metabolism: 3, 2
- Purine metabolism: 3, 3
- Folate biosynthesis: 3, 3
- Glyoxylate Metabolism: 3, 1
- Anaplerotic Reactions: 3, 4
- Fatty Acid Degradation: 2, 1
- Lipids: 2, 1
- Sulfur metabolism: 2, 1
- Glycine, serine and threonine metabolism: 2, 5
- Alternate Carbon and Nitrogen source, Amines and Polyamines Metabolism: 2, 0
- Aromatic Compound degradation: 2, 0
- Other Amino Acid Metabolism: 2, 2
- Membrane bioenergetics: 2, 4
- Citric Acid Cycle: 2, 2
- Glutamate metabolism: 2, 2
- Glucan Metabolism: 2, 1
- Glyoxylate and dicarboxylate metabolism: 2, 2
- Biomass and maintenance functions: 2, 3
- TCA cycle: 2, 4
- Gluconeogenesis: 2, 1
- Vitamins and Cofactor Biosynthesis: 2, 2
- Pentose and glucuronate interconversions: 2, 1
- Glycine, serine, alanine, and threonine metabolism: 2, 1
- Ubiquinone and other terpenoid-quinone biosynthesis: 1, 1
- Aromatic Compounds Degradation, B Ketoadipate pathway: 1, 0
- Benzoate degradation: 1, 1
- Urea cycle and metabolism of amino groups: 1, 1
- Carbohydrate Metabolism: 1, 1
- Vitamins & Cofactor Biosynthesis: 1, 1
- Alternate Carbon, Butanediol Metabolism: 1, 4
- Pyruvate Met: 1, 1
- Nucleotides: 1, 1
- Purine metabolism (De novo): 1, 2
- ARG transport: 1, 0
- Other function: 1, 1
- Secondary transporters: 1, 0
- Fatty acid synthesis: 1, 0
- Fructose and mannose metabolism: 1, 1
- Energy Metabolism: 1, 0
- One carbon pool by folate: 1, 2
- Putative Transporters: 1, 0
- Glutathione metabolism: 1, 1
- Laminarine Metabolism: 1, 1
- Inositol Metabolism: 1, 1
- Nicotinate and nicotinamide metabolism: 1, 1
- Nitrite metabolism: 1, 1
- Photorespiration/Glyoxylate Degredation: 1, 0
- Propanoate metabolism: 1, 0
- Starch metabolism: 1, 1
- Pyridoxine Metabolism: 1, 0
- Raffinose Metabolism: 1, 2
- Alternate Carbon source: 1, 1
- Oxidoreduction of electron transfer metabolites: 1, 0
- FUM transport: 1, 1
- SUC transport: 1, 0
- Phosphate and sulfur: 1, 1
- ATP-driven transport: 1, 5
- Tryptophan metabolism: 1, 1
- Aminosugar metabolism: 1, 2

Biomass reaction Biomass reaction: 0.000215957 10-Formyltetrahydrofolate + 0.497466 L-Alanine + 0.000215957 S-Adenosyl-L-methionine + 0.286451 L-Arginine + 0.233442 L-Asparagine + 0.233442 L-Aspartate + 52.4155 ATP + 0.00504062 Calcium + 0.00504062 Chloride + 0.000557809 Coenzyme A + 9.68419e-05 Co2+ + 0.129292 CTP + 0.000686609 Cu2+ + 0.0886878 L-Cysteine + 0.0253397 DATP + 0.0261638 DCTP + 0.0261638 DGTP + 0.0253397 DTTP + 0.000215957 Flavin adenine dinucleotide oxidized + 0.00650293 Fe2+ + 0.00756142 Fe3+ + 0.254849 L-Glutamine + 0.254849 L-Glutamate + 0.59329 Glycine + 0.208303 GTP + 47.0666 H2O + 0.0917461 L-Histidine + 0.281354 L-Isoleucine + 0.189029 Potassium + 0.436303 L-Leucine + 0.332324 L-Lysine + 0.148832 L-Methionine + 0.00840103 Magnesium + 0.000215957 5,10-Methylenetetrahydrofolate + 0.000669178 Mn2+ + 9.68419e-05 Menaquinol 8 + 0.00177318 Nicotinamide adenine dinucleotide + 0.000432883 Nicotinamide adenine dinucleotide phosphate + 0.179414 L-Phenylalanine + 0.214074 L-Proline + 0.000215957 Pyridoxal 5'-phosphate + 0.000215957 Riboflavin + 0.208977 L-Serine + 0.004201 Sulfate + 0.000215957 5,6,7,8-Tetrahydrofolate + 0.000215957 Thiamine diphosphate + 0.245675 L-Threonine + 0.0550478 L-Tryptophan + 0.133541 L-Tyrosine + 0.0968419 Undecaprenyl-diphospho-N-acetylmuramoyl-(N-acetylglucosamine)-L-ala-D-glu-meso-2,6-diaminopimeloyl-D-ala-D-ala + 0.139553 UTP + 0.409798 L-Valine + 0.000330231 Zinc => 52.2462 ADP + 52.2462 H+ + 52.242 Phosphate + 0.749462 Diphosphate